One subsystem of KBase model GCF_001420855.1, a genome-scale metabolic model of Bacillus thuringiensis: 13 reactions and 11 genes.
The model file names no subsystems; reactions are grouped by the subsystem or pathway that their identifiers have in BiGG, VMH, KEGG or MetaCyc, so a group may be only a fragment of its pathway.

reaction | equation | compartment | EC | gene rule | PMID
dimethyallyl diphosphate:NADP+ oxidoreductase | NADPH + H+ + 1-Hydroxy-2-methyl-2-butenyl 4-diphosphate -> H2O + NADP + DMAPP | cytosol | 1.17.1.2 | AQ980_RS08245 | -
Isopentenyl-diphosphate delta3-delta2-isomerase | Isopentenyldiphosphate <-> DMAPP | cytosol | 5.3.3.2 | AQ980_RS21945 | -
Dimethylallyl-diphosphate:isopentenyl-diphosphate | Isopentenyldiphosphate + DMAPP -> PPi + H+ + Geranyldiphosphate | cytosol | 2.5.1.1 | AQ980_RS08785 | -
Geranyl-diphosphate:isopentenyl-diphosphate geranyltrans-transferase | Isopentenyldiphosphate + Geranyldiphosphate -> PPi + H+ + Farnesyldiphosphate | cytosol | 2.5.1.10 | AQ980_RS08785 | -
trans,trans-Farnesyl-diphosphate:isopentenyl-diphosphate farnesyltranstransferase | Isopentenyldiphosphate + Farnesyldiphosphate -> PPi + H+ + Geranylgeranyl diphosphate | cytosol | 2.5.1.29 | AQ980_RS21870 or AQ980_RS21880 | -
Undecaprenyl diphosphate synthase | 8 Isopentenyldiphosphate + Farnesyldiphosphate <-> 8 PPi + 8 H+ + Bactoprenyl diphosphate | cytosol | 2.5.1.31 | AQ980_RS10620 | -
1-Deoxy-D-xylulose-5-phosphate isomeroreductase | NADP + 2-C-methyl-D-erythritol4-phosphate <-> NADPH + H+ + 1-deoxy-D-xylulose5-phosphate | cytosol | 1.1.1.267 | AQ980_RS13035 and AQ980_RS10630 | -
1-hydroxy-2-methyl-2-(E)-butenyl 4-diphosphate reductase (dmpp) | NADH + H+ + 1-Hydroxy-2-methyl-2-butenyl 4-diphosphate -> H2O + NAD + DMAPP | cytosol | 1.17.1.2 | AQ980_RS08245 | -
isopentenyl-diphosphate:NAD+ oxidoreductase | NADH + H+ + 1-Hydroxy-2-methyl-2-butenyl 4-diphosphate -> H2O + NAD + Isopentenyldiphosphate | cytosol | 1.17.1.2 | AQ980_RS08245 | -
CTP: 2-C-Methyl-D-erythritol 4-phosphate cytidylyltransferase | CTP + 2-C-methyl-D-erythritol4-phosphate <-> PPi + 4--cytidine5-diphospho-2-C-methyl-D-erythritol | cytosol | 2.7.7.60 | AQ980_RS01220 | -
ATP:4-(Cytidine 5'-diphospho)-2-C-methyl-D-erythritol 2-phosphotransferase | ATP + 4--cytidine5-diphospho-2-C-methyl-D-erythritol <-> ADP + H+ + 2-phospho-4--cytidine5-diphospho-2-C-methyl-D-erythritol | cytosol | 2.7.1.148 | AQ980_RS01505 | -
2-Phospho-4-(cytidine 5'-diphospho)-2-C-methyl-D-erythritol CMP-lyase (cyclizing) | 2-phospho-4--cytidine5-diphospho-2-C-methyl-D-erythritol <-> CMP + 2-C-methyl-D-erythritol2-4-cyclodiphosphate | cytosol | 4.6.1.12 | AQ980_RS01215 | -
isopentenyl-diphosphate:NAD(P)+ oxidoreductase | NADPH + H+ + 1-Hydroxy-2-methyl-2-butenyl 4-diphosphate -> H2O + NADP + Isopentenyldiphosphate | cytosol | 1.17.1.2 | AQ980_RS08245 | -

Genes: AQ980_RS08245, AQ980_RS21870, AQ980_RS21880, AQ980_RS13035, AQ980_RS10630, AQ980_RS21945, AQ980_RS01215, AQ980_RS01505, AQ980_RS01220, AQ980_RS08785, AQ980_RS10620

Subsystem: Terpenoid backbone biosynthesis